Metabolic pathways - Tropicibacter oceani (part 5 of 8)
KEGG pathway try01100
Organism: Tropicibacter oceani (Prokaryotes > Bacteria > Alphaproteobacteria > Tropicibacter)
Genes are placed on KEGG's reference pathway by orthology. The organism may not use every step.

GABA (gamma-Aminobutyrate) shunt (module M00027, partly present):
2) 4-Aminobutanoate <=> Succinate semialdehyde. 4-Aminobutanoate + 2-Oxoglutarate <=> Succinate semialdehyde + L-Glutamate (R01648, EC 2.6.1.19). Catalysed by 4-aminobutyrate aminotransferase / (S)-3-amino-2-methylpropionate transaminase / 5-aminovalerate transaminase: gabT.
3) Succinate semialdehyde <=> Succinate. Succinate semialdehyde + NAD+ + H2O <=> Succinate + NADH + H+ (R00713, EC 1.2.1.16). Catalysed by succinate-semialdehyde dehydrogenase / glutarate-semialdehyde dehydrogenase: QF118_02460, QF118_03810. Alternatively: Succinate semialdehyde + NADP+ + H2O <=> Succinate + NADPH + H+ (R00714, EC 1.2.1.16, 1.2.1.79). Catalysed by succinate-semialdehyde dehydrogenase / glutarate-semialdehyde dehydrogenase: QF118_02460, QF118_03810.

Methionine degradation (module M00035, partly present):
1) L-Methionine <=> S-Adenosyl-L-methionine. Orthophosphate + Diphosphate + S-Adenosyl-L-methionine <=> ATP + L-Methionine + H2O (R00177, EC 2.5.1.6). Catalysed by S-adenosylmethionine synthetase: metK (QF118_07905).
2) S-Adenosyl-L-methionine <=> S-Adenosyl-L-homocysteine. S-Adenosyl-L-methionine + DNA cytosine <=> S-Adenosyl-L-homocysteine + 5-Methylcytosine in DNA (R04858, EC 2.1.1.37). Catalysed by DNA (cytosine-5)-methyltransferase 1: dcm (QF118_05980).
3) S-Adenosyl-L-homocysteine <=> L-Homocysteine. S-Adenosyl-L-homocysteine + H2O <=> Adenosine + L-Homocysteine (R00192, EC 3.13.2.1). Catalysed by adenosylhomocysteinase: ahcY (QF118_03075).
4) L-Serine + L-Homocysteine <=> L-Cystathionine. Reaction R01290. No gene is listed for this step.

GABA biosynthesis, prokaryotes, putrescine => GABA (module M00136, partly present):
1) Putrescine <=> gamma-L-Glutamylputrescine. Reaction R07414. No gene is listed for this step.
2) gamma-L-Glutamylputrescine <=> gamma-Glutamyl-gamma-aminobutyraldehyde. gamma-L-Glutamylputrescine + H2O + Oxygen <=> gamma-Glutamyl-gamma-aminobutyraldehyde + Ammonia + Hydrogen peroxide (R07415, EC 1.4.3.-). Catalysed by gamma-glutamylputrescine oxidase: QF118_15915.
3) gamma-Glutamyl-gamma-aminobutyraldehyde <=> 4-(L-gamma-Glutamylamino)butanoate. gamma-Glutamyl-gamma-aminobutyraldehyde + NAD+ + H2O <=> 4-(L-gamma-Glutamylamino)butanoate + NADH + H+ (R07417, EC 1.2.1.99). Catalysed by 4-(gamma-glutamylamino)butanal dehydrogenase: QF118_00785. Alternatively: gamma-Glutamyl-gamma-aminobutyraldehyde + NADP+ + H2O <=> 4-(L-gamma-Glutamylamino)butanoate + NADPH + H+ (R07418, EC 1.2.1.99). Catalysed by 4-(gamma-glutamylamino)butanal dehydrogenase: QF118_00785.
4) 4-(L-gamma-Glutamylamino)butanoate <=> 4-Aminobutanoate. Reaction R07419. No gene is listed for this step.

CMP-KDO biosynthesis, ribulose-5P => CMP-KDO (module M00063, partly present):
1) D-Ribulose 5-phosphate <=> D-Arabinose 5-phosphate. D-Arabinose 5-phosphate <=> D-Ribulose 5-phosphate (R01530, EC 5.3.1.13). Catalysed by arabinose-5-phosphate isomerase: QF118_02815.
2) D-Arabinose 5-phosphate <=> 3-Deoxy-D-manno-octulosonate 8-phosphate. 3-Deoxy-D-manno-octulosonate 8-phosphate + Orthophosphate <=> Phosphoenolpyruvate + D-Arabinose 5-phosphate + H2O (R03254, EC 2.5.1.55). Catalysed by 2-dehydro-3-deoxyphosphooctonate aldolase (KDO 8-P synthase): kdsA (QF118_02825).
3) 3-Deoxy-D-manno-octulosonate 8-phosphate <=> 3-Deoxy-D-manno-octulosonate. Reaction R03350. No gene is listed for this step.
4) 3-Deoxy-D-manno-octulosonate <=> CMP-3-deoxy-D-manno-octulosonate. CTP + 3-Deoxy-D-manno-octulosonate <=> Diphosphate + CMP-3-deoxy-D-manno-octulosonate (R03351, EC 2.7.7.38). Catalysed by 3-deoxy-manno-octulosonate cytidylyltransferase (CMP-KDO synthetase): QF118_02820.

Pantothenate biosynthesis, valine/L-aspartate => pantothenate (module M00119, partly present):
1) L-Valine <=> 3-Methyl-2-oxobutanoic acid. Reaction R01214 (QF118_00090, QF118_00590, QF118_03320), as in step 5 of module M00019.
2) 3-Methyl-2-oxobutanoic acid <=> 2-Dehydropantoate. 5,10-Methylenetetrahydrofolate + 3-Methyl-2-oxobutanoic acid + H2O <=> Tetrahydrofolate + 2-Dehydropantoate (R01226, EC 2.1.2.11). Catalysed by 3-methyl-2-oxobutanoate hydroxymethyltransferase: panB (QF118_02085).
3) 2-Dehydropantoate <=> (R)-Pantoate. Reaction R02472. No gene is listed for this step.
4) New starting compound: L-Aspartate <=> beta-Alanine. Reaction R00489. No gene is listed for this step.
5) (R)-Pantoate + beta-Alanine <=> Pantothenate. ATP + (R)-Pantoate + beta-Alanine <=> AMP + Diphosphate + Pantothenate (R02473, EC 6.3.2.1). Catalysed by pantoate--beta-alanine ligase: panC (QF118_02080).

Isoleucine biosynthesis, pyruvate => 2-oxobutanoate (module M00535, partly present):
1) Pyruvate <=> (R)-2-Methylmalate. Reaction R07399. No gene is listed for this step.
2) (R)-2-Methylmalate <=> 2-Methylmaleate. (R)-2-Methylmalate <=> 2-Methylmaleate + H2O (R03896, EC 4.2.1.35). Catalysed by 3-isopropylmalate/(R)-2-methylmalate dehydratase large subunit: leuC; 3-isopropylmalate/(R)-2-methylmalate dehydratase small subunit: leuD.
3) 2-Methylmaleate <=> D-erythro-3-Methylmalate. 2-Methylmaleate + H2O <=> D-erythro-3-Methylmalate (R03898, EC 4.2.1.35). Catalysed by 3-isopropylmalate/(R)-2-methylmalate dehydratase large subunit: leuC; 3-isopropylmalate/(R)-2-methylmalate dehydratase small subunit: leuD.
4) D-erythro-3-Methylmalate <=> 2-Oxobutanoate. 2-Oxobutanoate + CO2 + NADH + H+ <=> D-erythro-3-Methylmalate + NAD+ (R00994, EC 1.1.1.85). Catalysed by 3-isopropylmalate dehydrogenase: leuB.

Dimethylsulfoniopropionate (DMSP) degradation, demethylation pathway, DMSP => methanethiol (module M00990, partly present):
1) S,S-Dimethyl-beta-propiothetin <=> 3-(Methylthio)propanoate. Reaction R10333. No gene is listed for this step.
2) 3-(Methylthio)propanoate <=> 3-(Methylthio)propanoyl-CoA. ATP + 3-(Methylthio)propanoate + CoA <=> AMP + Diphosphate + 3-(Methylthio)propanoyl-CoA (R10820, EC 6.2.1.44). Catalysed by 3-(methylthio)propionyl---CoA ligase: QF118_08200, QF118_18560.
3) 3-(Methylthio)propanoyl-CoA <=> 3-(Methylthio)acryloyl-CoA. 3-(Methylthio)propanoyl-CoA + Acceptor <=> 3-(Methylthio)acryloyl-CoA + Reduced acceptor (R11130, EC 1.3.99.41). Catalysed by 3-(methylsulfanyl)propanoyl-CoA dehydrogenase: QF118_04520, QF118_08980.
4) 3-(Methylthio)acryloyl-CoA <=> Methanethiol + Acetaldehyde. 3-(Methylthio)acryloyl-CoA + 2 H2O <=> Acetaldehyde + Methanethiol + CoA + CO2 (R10936, EC 4.2.1.155). Catalysed by (methylthio)acryloyl-CoA hydratase: QF118_09170.

UDP-MurNAc biosynthesis, anhMurNAc => UDP-MurNAc (module M00996, partly present):
1) 1,6-Anhydro-N-acetyl-beta-muramate <=> N-Acetylmuramic acid 6-phosphate. ATP + 1,6-Anhydro-N-acetyl-beta-muramate + H2O <=> ADP + N-Acetylmuramic acid 6-phosphate (R12755, EC 2.7.1.170). Catalysed by anhydro-N-acetylmuramic acid kinase: QF118_11330.
2) N-Acetylmuramic acid 6-phosphate <=> N-Acetylmuramate. Reaction R11785. No gene is listed for this step.
3) N-Acetylmuramate <=> N-Acetylmuramic acid alpha-1-phosphate. N-Acetylmuramate + ATP <=> N-Acetylmuramic acid alpha-1-phosphate + ADP (R11024, EC 2.7.1.221). Catalysed by N-acetylmuramate 1-kinase: QF118_03120.
4) N-Acetylmuramic acid alpha-1-phosphate <=> UDP-N-acetylmuramate. N-Acetylmuramic acid alpha-1-phosphate + UTP <=> UDP-N-acetylmuramate + Diphosphate (R11025, EC 2.7.7.99). Catalysed by N-acetyl-alpha-D-muramate 1-phosphate uridylyltransferase: QF118_03125.

Catechol ortho-cleavage, catechol => 3-oxoadipate (module M00568, partly present):
1) Catechol <=> cis,cis-Muconate. Reaction R00817. No gene is listed for this step.
2) cis,cis-Muconate <=> (S)-5-Oxo-2,5-dihydrofuran-2-acetate (R06989, EC 5.5.1.1). Catalysed by muconate cycloisomerase: QF118_09360.
3) (S)-5-Oxo-2,5-dihydrofuran-2-acetate <=> 2-Oxo-2,3-dihydrofuran-5-acetate. Reaction R06990. No gene is listed for this step.
4) 2-Oxo-2,3-dihydrofuran-5-acetate <=> 3-Oxoadipate. 2-Oxo-2,3-dihydrofuran-5-acetate + H2O <=> 3-Oxoadipate (R02991, EC 3.1.1.24). Catalysed by 3-oxoadipate enol-lactonase: pcaD (QF118_04810).

Glycogen degradation, glycogen => glucose-6P (module M00855, partly present):
1) Starch <=> D-Glucose 1-phosphate. Starch + Orthophosphate <=> Amylose + D-Glucose 1-phosphate (R02111, EC 2.4.1.1). Catalysed by glycogen phosphorylase: QF118_19295.
2) D-Glucose 1-phosphate <=> D-Glucose 6-phosphate (R08639, EC 5.4.2.2). Catalysed by phosphoglucomutase: QF118_14005.

Further reactions:
- Catechol <=> 2-Hydroxymuconate semialdehyde. Catechol + Oxygen <=> 2-Hydroxymuconate semialdehyde (R00816, EC 1.13.11.2). Catalysed by catechol 2,3-dioxygenase: QF118_00585.
- 4-Methylcatechol <=> 2-Hydroxy-5-methyl-cis,cis-muconic semialdehyde. 4-Methylcatechol + Oxygen <=> 2-Hydroxy-5-methyl-cis,cis-muconic semialdehyde (R05295, EC 1.13.11.2). Catalysed by catechol 2,3-dioxygenase: QF118_00585.
- 2-Oxoglutarate <=> L-Glutamate. L-Glutamate + NADP+ + H2O <=> 2-Oxoglutarate + Ammonia + NADPH + H+ (R00248, EC 1.4.1.13, 1.4.1.3). Catalysed by glutamate dehydrogenase (NAD(P)+): QF118_18315; glutamate synthase (NADPH) large chain: gltB (QF118_08090); glutamate synthase (NADPH) small chain: QF118_08080.
- 5'-Methylthioadenosine <=> S-Methyl-5-thio-D-ribose 1-phosphate. 5'-Methylthioadenosine + Orthophosphate <=> Adenine + S-Methyl-5-thio-D-ribose 1-phosphate (R01402, EC 2.4.2.28). Catalysed by 5'-methylthioadenosine phosphorylase: QF118_16365; purine-nucleoside/S-methyl-5'-thioadenosine phosphorylase / adenosine deaminase: pgeF.
- Cobalt-precorrin 6 <=> Cobalt-dihydro-precorrin 6. Cobalt-precorrin 6 + NADH + H+ <=> Cobalt-dihydro-precorrin 6 + NAD+ (R05812, EC 1.3.1.106). Catalysed by precorrin-6A/cobalt-precorrin-6A reductase: QF118_15020.
- 5-Methylphenazine-1-carboxylate <=> Pyocyanine. 5-Methylphenazine-1-carboxylate + NADH + Oxygen <=> Pyocyanine + NAD+ + CO2 + H2O (R11346, EC 1.14.13.218). Catalysed by 5-methylphenazine-1-carboxylate 1-monooxygenase: QF118_09155.
- 2-Succinylbenzoate <=> 2-Succinylbenzoyl-CoA. ATP + 2-Succinylbenzoate + CoA <=> AMP + Diphosphate + 2-Succinylbenzoyl-CoA (R04030, EC 6.2.1.26). Catalysed by o-succinylbenzoate---CoA ligase: QF118_17240.
- L-Pipecolate <=> (S)-2,3,4,5-Tetrahydropyridine-2-carboxylate. (S)-2,3,4,5-Tetrahydropyridine-2-carboxylate <=> L-Pipecolate (R08414). Catalysed by L-pipecolate oxidase: QF118_15490.
- Precorrin 6X <=> Precorrin 6Y. Precorrin 6Y + NADP+ <=> Precorrin 6X + NADPH + H+ (R05150, EC 1.3.1.54). Catalysed by precorrin-6A/cobalt-precorrin-6A reductase: QF118_15020.
- Hydrogenobyrinate a,c diamide <=> Cob(II)yrinate a,c diamide. Hydrogenobyrinate a,c diamide + Cobalt ion + ATP + H2O <=> Cob(II)yrinate a,c diamide + Orthophosphate + ADP + H+ (R05227, EC 6.6.1.2). Catalysed by cobaltochelatase CobS: cobS (QF118_15350); cobaltochelatase CobT: cobT (QF118_15365).
- N6-(L-1,3-Dicarboxypropyl)-L-lysine <=> L-Lysine. N6-(L-1,3-Dicarboxypropyl)-L-lysine + NAD+ + H2O <=> L-Lysine + 2-Oxoglutarate + NADH + H+ (R00715, EC 1.5.1.7). Catalysed by saccharopine dehydrogenase (NAD+, L-lysine forming): QF118_04975.
- 2-Phosphoglycolate <=> Glycolate. 2-Phosphoglycolate + H2O <=> Glycolate + Orthophosphate (R01334, EC 3.1.3.18). Catalysed by phosphoglycolate phosphatase: QF118_06830, QF118_08610, QF118_11360, gph (QF118_13715).
- Glycolate + Oxygen <=> Glyoxylate + Hydrogen peroxide (R00475, EC 1.1.3.15). Catalysed by glycolate dehydrogenase FAD-linked subunit: QF118_02435; glycolate dehydrogenase FAD-binding subunit: QF118_02430; glycolate dehydrogenase iron-sulfur subunit: glcF (QF118_02420).
- Glyoxylate + L-Glutamate <=> 2-Oxoglutarate + Glycine. Glycine + 2-Oxoglutarate <=> Glyoxylate + L-Glutamate (R00372, EC 2.6.1.44). Catalysed by alanine-glyoxylate transaminase / serine-glyoxylate transaminase / serine-pyruvate transaminase: QF118_17625.
- Glyoxylate <=> Glycine. L-Alanine + Glyoxylate <=> Pyruvate + Glycine (R00369, EC 2.6.1.44). Catalysed by alanine-glyoxylate transaminase / serine-glyoxylate transaminase / serine-pyruvate transaminase: QF118_17625.
- Hydroxypyruvate <=> D-Glycerate. D-Glycerate + NADP+ <=> Hydroxypyruvate + NADPH + H+ (R01392, EC 1.1.1.79, 1.1.1.81). Catalysed by glyoxylate/hydroxypyruvate reductase: QF118_18530.
- 4-Amino-5-hydroxymethyl-2-methylpyrimidine diphosphate + 2-(2-Carboxy-4-methylthiazol-5-yl)ethyl phosphate <=> Thiamin monophosphate. 4-Amino-5-hydroxymethyl-2-methylpyrimidine diphosphate + 2-(2-Carboxy-4-methylthiazol-5-yl)ethyl phosphate <=> Thiamin monophosphate + Diphosphate + CO2 (R10712, EC 2.5.1.3). Catalysed by thiamine-phosphate pyrophosphorylase: QF118_13585.
- Demethylmenaquinol <=> Menaquinol. Demethylmenaquinol + S-Adenosyl-L-methionine <=> Menaquinol + S-Adenosyl-L-homocysteine (R09736, EC 2.1.1.163). Catalysed by demethylmenaquinone methyltransferase / 2-methoxy-6-polyprenyl-1,4-benzoquinol methylase: ubiE.
- Xylitol <=> D-Xylulose. Xylitol + NAD+ <=> D-Xylulose + NADH + H+ (R01896, EC 1.1.1.9). Catalysed by D-xylulose reductase: QF118_16000.
- D-Xylulose <=> D-Xylulose 5-phosphate. ATP + D-Xylulose <=> ADP + D-Xylulose 5-phosphate (R01639, EC 2.7.1.17). Catalysed by xylulokinase: xylB (QF118_01410).
- Cob(II)yrinate a,c diamide <=> Adenosyl cobyrinate a,c diamide. 2 ATP + 2 Cob(II)yrinate a,c diamide + [Reduced NADPH---hemoprotein reductase] <=> 2 Triphosphate + 2 Adenosyl cobyrinate a,c diamide + [Oxidized NADPH---hemoprotein reductase] (R12184, EC 2.5.1.17). Catalysed by cob(I)alamin adenosyltransferase: QF118_06505.
- Dimethylbenzimidazole <=> N1-(5-Phospho-alpha-D-ribosyl)-5,6-dimethylbenzimidazole. Nicotinate D-ribonucleotide + Dimethylbenzimidazole <=> Nicotinate + N1-(5-Phospho-alpha-D-ribosyl)-5,6-dimethylbenzimidazole + H+ (R04148, EC 2.4.2.21). Catalysed by nicotinate-nucleotide--dimethylbenzimidazole phosphoribosyltransferase: cobT (QF118_14200).
- N1-(5-Phospho-alpha-D-ribosyl)-5,6-dimethylbenzimidazole <=> alpha-Ribazole. N1-(5-Phospho-alpha-D-ribosyl)-5,6-dimethylbenzimidazole + H2O <=> alpha-Ribazole + Orthophosphate (R04594, EC 3.1.3.73). Catalysed by alpha-ribazole phosphatase: QF118_14190.
- Adenosine-GDP-cobinamide + alpha-Ribazole <=> Cobamide coenzyme. Cobamide coenzyme + GMP <=> Adenosine-GDP-cobinamide + alpha-Ribazole (R05223, EC 2.7.8.26). Catalysed by adenosylcobinamide-GDP ribazoletransferase: cobS (QF118_14195).
- trans-Cinnamate <=> cis-3-(3-Carboxyethenyl)-3,5-cyclohexadiene-1,2-diol. trans-Cinnamate + Oxygen + NADH + H+ <=> cis-3-(3-Carboxyethenyl)-3,5-cyclohexadiene-1,2-diol + NAD+ (R06783, EC 1.14.12.19). Catalysed by 3-phenylpropionate/trans-cinnamate dioxygenase ferredoxin reductase component: QF118_05015.
- trans-3-Hydroxycinnamate <=> trans-2,3-Dihydroxycinnamate. trans-3-Hydroxycinnamate + Oxygen + NADH + H+ <=> trans-2,3-Dihydroxycinnamate + H2O + NAD+ (R06787, EC 1.14.13.127). Catalysed by 3-(3-hydroxy-phenyl)propionate hydroxylase: QF118_19470.
- Coproporphyrin III <=> Fe-coproporphyrin III. Fe-coproporphyrin III + 2 H+ <=> Coproporphyrin III + Fe2+ (R11329, EC 4.99.1.9). Catalysed by protoporphyrin/coproporphyrin ferrochelatase: hemH.
- 3-Hydroxy-L-kynurenine <=> 3-Hydroxyanthranilate. 3-Hydroxy-L-kynurenine + H2O <=> 3-Hydroxyanthranilate + L-Alanine (R02668, EC 3.7.1.3). Catalysed by kynureninase: kynU (QF118_08450).
- Nicotinate D-ribonucleotide <=> Deamino-NAD+. ATP + Nicotinate D-ribonucleotide <=> Diphosphate + Deamino-NAD+ (R03005, EC 2.7.7.18). Catalysed by nicotinate-nucleotide adenylyltransferase: QF118_00720.
- Deamino-NAD+ <=> NAD+. ATP + Deamino-NAD+ + Ammonia <=> AMP + Diphosphate + NAD+ (R00189, EC 6.3.1.5). Catalysed by NAD+ synthase: QF118_04265.
- Glycine <=> Iminoglycine. Glycine + Oxygen <=> Iminoglycine + Hydrogen peroxide (R07463, EC 1.4.3.19). Catalysed by glycine oxidase: QF118_00375.
- Oxaloacetate <=> L-Aspartate. L-Aspartate + 2-Oxoglutarate <=> Oxaloacetate + L-Glutamate (R00355, EC 2.6.1.1). Catalysed by aspartate aminotransferase: QF118_07800; aspartate aminotransferase: QF118_04725.
- Glycine <=> 5-Aminolevulinate. Succinyl-CoA + Glycine <=> 5-Aminolevulinate + CoA + CO2 (R00830, EC 2.3.1.37). Catalysed by 5-aminolevulinate synthase: hemA (QF118_12160).
- N-Acetyl-L-citrulline <=> L-Citrulline. N-Acetyl-L-citrulline + H2O <=> Acetate + L-Citrulline (R09107, EC 3.5.1.16). Catalysed by acetylornithine deacetylase: argE.
- Anthraniloyl-CoA <=> 2-Methylquinolin-4-ol. Anthraniloyl-CoA + 2 Malonyl-CoA <=> 2-Methylquinolin-4-ol + 3 CO2 + 3 CoA (R12049, EC 2.3.1.-). Catalysed by acyl carrier protein: QF118_02890, QF118_11015, QF118_11885, QF118_19430.
- Indoleglycerol phosphate <=> Indole. Indoleglycerol phosphate <=> Indole + D-Glyceraldehyde 3-phosphate (R02340, EC 4.2.1.20). Catalysed by tryptophan synthase alpha chain: trpA; tryptophan synthase beta chain: trpB.
- Acetate <=> Acetyl-CoA. ATP + Acetate + CoA <=> AMP + Diphosphate + Acetyl-CoA (R00235, EC 6.2.1.1). Catalysed by acetyl-CoA synthetase: acs (QF118_10555), QF118_11380, acs (QF118_18055), acsA (QF118_19415).
- L-Gulonate <=> L-Gulono-1,4-lactone. L-Gulono-1,4-lactone + H2O <=> L-Gulonate (R02933, EC 3.1.1.17). Catalysed by gluconolactonase: QF118_16005.
- 5,10-Methylenetetrahydrofolate <=> 5-Methyltetrahydrofolate. 5-Methyltetrahydrofolate + NAD+ <=> 5,10-Methylenetetrahydrofolate + NADH + H+ (R07168, EC 1.5.1.54). Catalysed by methylenetetrahydrofolate reductase (NADH): metF (QF118_09380), QF118_13510.
- Thiamin monophosphate <=> Thiamine. Thiamin monophosphate + H2O <=> Thiamine + Orthophosphate (R02135, EC 3.1.3.100). Catalysed by ribosome biogenesis GTPase / thiamine phosphate phosphatase: rsgA (QF118_15080).
- Thiamine <=> Thiamin diphosphate. ATP + Thiamine <=> AMP + Thiamin diphosphate (R00619, EC 2.7.6.2). Catalysed by thiamine pyrophosphokinase: QF118_15805.
- L-Tryptophan <=> Tryptamine. L-Tryptophan <=> Tryptamine + CO2 (R00685, EC 4.1.1.105, 4.1.1.28). Catalysed by aromatic-L-amino-acid/L-tryptophan decarboxylase: QF118_16585.
- 2-trans,6-trans-Farnesal <=> Farnesoic acid. 2-trans,6-trans-Farnesal + NAD+ + H2O <=> Farnesoic acid + NADH + H+ (R08146, EC 1.2.1.3). Catalysed by aldehyde dehydrogenase (NAD+): QF118_00245, QF118_02130, QF118_04765.
- (S)-Malate <=> Glyoxylate. (S)-Malate + CoA <=> Acetyl-CoA + H2O + Glyoxylate (R00472, EC 2.3.3.9). Catalysed by malate synthase: QF118_10775.
- 5-Hydroxyisourate <=> 5-Hydroxy-2-oxo-4-ureido-2,5-dihydro-1H-imidazole-5-carboxylate. 5-Hydroxyisourate + H2O <=> 5-Hydroxy-2-oxo-4-ureido-2,5-dihydro-1H-imidazole-5-carboxylate (R06601, EC 3.5.2.17). Catalysed by 5-hydroxyisourate hydrolase: uraH (QF118_19065).
- (S)-Allantoin <=> Allantoate. (S)-Allantoin + H2O <=> Allantoate (R02425, EC 3.5.2.5). Catalysed by allantoinase: puuE (QF118_19070).
- Maleic acid <=> Fumarate (R01087, EC 5.2.1.1). Catalysed by maleate isomerase: QF118_14060.
- Starch <=> Maltodextrin. Starch + n H2O <=> (n+1) Maltodextrin (R11261, EC 3.2.1.68). Catalysed by isoamylase: glgX (QF118_19305).
- L-Threonine <=> 2-Oxobutanoate. L-Threonine <=> 2-Oxobutanoate + Ammonia (R00996, EC 4.3.1.19). Catalysed by threonine dehydratase: QF118_00200, QF118_01690, ilvA, eutB.
- L-Tyrosine <=> Tyramine. L-Tyrosine <=> Tyramine + CO2 (R00736, EC 4.1.1.28). Catalysed by aromatic-L-amino-acid/L-tryptophan decarboxylase: QF118_16585.
- Ammonia <=> L-Glutamine. ATP + L-Glutamate + Ammonia <=> ADP + Orthophosphate + L-Glutamine (R00253, EC 6.3.1.2). Catalysed by glutamine synthetase: QF118_04050, glnA (QF118_10910), QF118_15900, QF118_15910.
- (2R)-3-Sulfolactate <=> 3-Sulfopyruvate. (2R)-3-Sulfolactate + NAD+ <=> 3-Sulfopyruvate + NADH + H+ (R07136, EC 1.1.1.37). Catalysed by malate dehydrogenase: mdh.
- 3-Sulfopyruvate <=> Sulfoacetaldehyde. 3-Sulfopyruvate <=> Sulfoacetaldehyde + CO2 (R05774, EC 4.1.1.79). Catalysed by sulfopyruvate decarboxylase subunit alpha: comD (QF118_17060); sulfopyruvate decarboxylase subunit beta: comE (QF118_17065).
- 3-Oxopropanoate <=> Acetyl-CoA. 3-Oxopropanoate + CoA + NAD+ <=> Acetyl-CoA + CO2 + NADH + H+ (R00705, EC 1.2.1.18, 1.2.1.27). Catalysed by malonate-semialdehyde dehydrogenase (acetylating) / methylmalonate-semialdehyde dehydrogenase: QF118_13905.
- 3-Oxopropanoate <=> Acetyl-CoA. 3-Oxopropanoate + CoA + NADP+ <=> Acetyl-CoA + CO2 + NADPH + H+ (R00706, EC 1.2.1.18). Catalysed by malonate-semialdehyde dehydrogenase (acetylating) / methylmalonate-semialdehyde dehydrogenase: QF118_13905.
- O-Phospho-L-homoserine <=> L-Threonine. O-Phospho-L-homoserine + H2O <=> L-Threonine + Orthophosphate (R01466, EC 4.2.3.1). Catalysed by threonine synthase: thrC (QF118_16460).
- Reduced FMN <=> FMN. Reduced FMN + NAD+ <=> FMN + NADH + H+ (R05705, EC 1.5.1.42). Catalysed by sulfoquinovose monooxygenase component: QF118_06965.
- 2-Hydroxy-5-carboxymethylmuconate semialdehyde <=> 5-Carboxymethyl-2-hydroxymuconate. 2-Hydroxy-5-carboxymethylmuconate semialdehyde + NAD+ + H2O <=> 5-Carboxymethyl-2-hydroxymuconate + NADH + H+ (R04418, EC 1.2.1.60). Catalysed by 5-carboxymethyl-2-hydroxymuconic-semialdehyde dehydrogenase: hpaE (QF118_16575).
- 5-Carboxymethyl-2-hydroxymuconate <=> 5-Carboxy-2-oxohept-3-enedioate (R04379, EC 5.3.3.10). Catalysed by 5-carboxymethyl-2-hydroxymuconate isomerase: QF118_16570.
- Trimethylamine <=> 2-(Methylthio)ethanesulfonate. Trimethylamine + Coenzyme M <=> 2-(Methylthio)ethanesulfonate + Dimethylamine (R09124, EC 2.1.1.250). Catalysed by trimethylamine---corrinoid protein Co-methyltransferase: QF118_08605, QF118_09450, QF118_10255, QF118_14540, QF118_16990.
- Acetoacetate <=> (R)-3-Hydroxybutanoate. (R)-3-Hydroxybutanoate + NAD+ <=> Acetoacetate + NADH + H+ (R01361, EC 1.1.1.30). Catalysed by 3-hydroxybutyrate dehydrogenase: QF118_12980.
- 3-Aminopropanal <=> beta-Alanine. 3-Aminopropanal + NAD+ + H2O <=> beta-Alanine + NADH + H+ (R00904, EC 1.2.1.3). Catalysed by aldehyde dehydrogenase (NAD+): QF118_00245, QF118_02130, QF118_04765.
- S,S-Dimethyl-beta-propiothetin <=> Dimethyl sulfide + Acrylic acid (R02574, EC 4.4.1.3). Catalysed by dimethylpropiothetin dethiomethylase: QF118_10895; dimethylpropiothetin dethiomethylase: QF118_07365.
- 1D-myo-Inositol 3-phosphate <=> myo-Inositol. 1D-myo-Inositol 3-phosphate + H2O <=> myo-Inositol + Orthophosphate (R01187, EC 3.1.3.25). Catalysed by myo-inositol-1(or 4)-monophosphatase: QF118_00465, QF118_07825.
- N4-Acetylaminobutanal <=> 4-Acetamidobutanoate. N4-Acetylaminobutanal + NAD+ + H2O <=> 4-Acetamidobutanoate + NADH + H+ (R05050, EC 1.2.1.3). Catalysed by aldehyde dehydrogenase (NAD+): QF118_00245, QF118_02130, QF118_04765.
- 5-Hydroxy-L-tryptophan <=> Serotonin. 5-Hydroxy-L-tryptophan <=> Serotonin + CO2 (R02701, EC 4.1.1.28). Catalysed by aromatic-L-amino-acid/L-tryptophan decarboxylase: QF118_16585.
- 3,4-Dihydroxy-L-phenylalanine <=> Dopamine. 3,4-Dihydroxy-L-phenylalanine <=> Dopamine + CO2 (R02080, EC 4.1.1.28). Catalysed by aromatic-L-amino-acid/L-tryptophan decarboxylase: QF118_16585.
- Sulfate <=> Adenylyl sulfate. ATP + Sulfate <=> Diphosphate + Adenylyl sulfate (R00529, EC 2.7.7.4). Catalysed by sulfate adenylyltransferase: QF118_01460.
- 3'-Phosphoadenylyl sulfate <=> Sulfite. Thioredoxin + 3'-Phosphoadenylyl sulfate <=> Thioredoxin disulfide + Sulfite + Adenosine 3',5'-bisphosphate (R02021, EC 1.8.4.8). Catalysed by phosphoadenosine phosphosulfate reductase: QF118_11750.
- Sulfite <=> Hydrogen sulfide. Hydrogen sulfide + 3 NADP+ + 3 H2O <=> Sulfite + 3 NADPH + 3 H+ (R00858, EC 1.8.1.2). Catalysed by sulfite reductase (NADPH) hemoprotein beta-component: QF118_11755.
- D-Galactose <=> alpha-D-Galactose (R10619, EC 5.1.3.3). Catalysed by aldose 1-epimerase: QF118_01990.
- 1-Acyl-sn-glycerol 3-phosphate <=> Phosphatidate. Phosphatidate + CoA <=> 1-Acyl-sn-glycerol 3-phosphate + Acyl-CoA (R02241, EC 2.3.1.51). Catalysed by 1-acyl-sn-glycerol-3-phosphate acyltransferase: QF118_18765.
- 2,5-Dioxopentanoate <=> 2-Oxoglutarate. 2,5-Dioxopentanoate + NADP+ + H2O <=> 2-Oxoglutarate + NADPH + H+ (R00264, EC 1.2.1.26, 1.2.1.3). Catalysed by aldehyde dehydrogenase (NAD+): QF118_00245, QF118_02130, QF118_04765; 2,5-dioxopentanoate dehydrogenase: QF118_16775.
- (S)-1-Pyrroline-5-carboxylate <=> L-Proline. L-Proline + NAD+ <=> (S)-1-Pyrroline-5-carboxylate + NADH + H+ (R01248, EC 1.5.1.2). Catalysed by pyrroline-5-carboxylate reductase: proC.
- Ectoine <=> N(alpha)-Acetyl-L-2,4-diaminobutyrate. Ectoine + H2O <=> N(alpha)-Acetyl-L-2,4-diaminobutyrate (R09800, EC 3.5.4.44). Catalysed by ectoine hydrolase: QF118_00130.
- 4-Amino-5-hydroxymethyl-2-methylpyrimidine diphosphate + 4-Methyl-5-(2-phosphooxyethyl)thiazole <=> Thiamin monophosphate. 4-Amino-5-hydroxymethyl-2-methylpyrimidine diphosphate + 4-Methyl-5-(2-phosphooxyethyl)thiazole <=> Diphosphate + Thiamin monophosphate (R03223, EC 2.5.1.3). Catalysed by thiamine-phosphate pyrophosphorylase: QF118_13585.
- Prephenate <=> 3-(4-Hydroxyphenyl)pyruvate. Prephenate + NAD+ <=> 3-(4-Hydroxyphenyl)pyruvate + CO2 + NADH + H+ (R01728, EC 1.3.1.12). Catalysed by cyclohexadieny/prephenate dehydrogenase: QF118_01960.
- L-Arogenate <=> L-Tyrosine. L-Arogenate + NAD+ <=> L-Tyrosine + CO2 + NADH + H+ (R00732, EC 1.3.1.43). Catalysed by cyclohexadieny/prephenate dehydrogenase: QF118_01960.
- alpha-D-Glucose 6-phosphate <=> D-Glucose 1-phosphate. D-Glucose 1-phosphate <=> alpha-D-Glucose 6-phosphate (R00959, EC 5.4.2.2). Catalysed by phosphoglucomutase: QF118_14005.
- L-Arogenate <=> L-Phenylalanine. L-Arogenate <=> L-Phenylalanine + H2O + CO2 (R00691, EC 4.2.1.51). Catalysed by prephenate dehydratase: QF118_18345.
- 6-Dehydro-D-glucose <=> D-Glucose. D-Glucose + NADP+ <=> 6-Dehydro-D-glucose + NADPH + H+ (R12997, EC 1.1.1.432). Catalysed by 6-dehydroglucose reductase: QF118_06970.
- Choline <=> Betaine aldehyde. Choline + Acceptor <=> Betaine aldehyde + Reduced acceptor (R01025, EC 1.1.99.1). Catalysed by choline dehydrogenase: betA (QF118_10030).
- Hexadecanoic acid <=> Palmitoyl-CoA. ATP + Hexadecanoic acid + CoA <=> AMP + Palmitoyl-CoA + Diphosphate (R01280, EC 6.2.1.3). Catalysed by long-chain-fatty-acid---CoA ligase: QF118_00550.
- Ubiquinone + NADH + H+ => Ubiquinol + NAD+. Ubiquinone + NADH + H+ + 4 H+ <=> Ubiquinol + NAD+ + 4 H+ (R11945, EC 7.1.1.2). Catalysed by NADH-quinone oxidoreductase subunit A: QF118_11425; NADH-quinone oxidoreductase subunit B: QF118_11430; NADH-quinone oxidoreductase subunit C: QF118_11435; NADH-quinone oxidoreductase subunit D: QF118_11440; NADH-quinone oxidoreductase subunit E: QF118_11450; NADH-quinone oxidoreductase subunit F: nuoF (QF118_11470); NADH-quinone oxidoreductase subunit G: nuoG (QF118_11490); NADH-quinone oxidoreductase subunit H: nuoH (QF118_11500); NADH-quinone oxidoreductase subunit I: nuoI (QF118_11505); NADH-quinone oxidoreductase subunit J: QF118_11515; NADH-quinone oxidoreductase subunit K: nuoK (QF118_11525); NADH-quinone oxidoreductase subunit L: nuoL (QF118_11530); NADH-quinone oxidoreductase subunit M: QF118_11535; NADH-quinone oxidoreductase subunit N: nuoN (QF118_11540).
- D-Ribose 5-phosphate <=> 5-Phospho-alpha-D-ribose 1-diphosphate. ATP + D-Ribose 5-phosphate <=> AMP + 5-Phospho-alpha-D-ribose 1-diphosphate (R01049, EC 2.7.6.1). Catalysed by ribose-phosphate pyrophosphokinase: QF118_04430.
- Thiosulfate <=> Sulfate. Thiosulfate + 5 H2O + 8 Ferricytochrome c <=> 2 Sulfate + 8 Ferrocytochrome c + 10 H+ (R10151). Catalysed by L-cysteine S-thiosulfotransferase: soxA (QF118_18150); L-cysteine S-thiosulfotransferase: soxX (QF118_18165); S-sulfosulfanyl-L-cysteine sulfohydrolase: soxB (QF118_18145); sulfane dehydrogenase subunit SoxC: soxC (QF118_18140); sulfur-oxidizing protein SoxY: soxY (QF118_18160); sulfur-oxidizing protein SoxZ: soxZ (QF118_18155); S-disulfanyl-L-cysteine oxidoreductase SoxD: QF118_18135.
- Hydrogen sulfide <=> Sulfur. Hydrogen sulfide + 2 Ferricytochrome c <=> Sulfur + 2 Ferrocytochrome c + 2 H+ (R09499, EC 1.8.2.3). Catalysed by sulfide dehydrogenase [flavocytochrome c] flavoprotein chain: QF118_18125.
- 2-Oxoadipate <=> Glutaryl-CoA. 2-Oxoadipate + CoA + NAD+ <=> Glutaryl-CoA + CO2 + NADH + H+ (R01933, EC 1.2.1.-). Catalysed by dihydrolipoyl dehydrogenase: lpdA; 2-oxoglutarate dehydrogenase E2 component (dihydrolipoamide succinyltransferase): odhB.
- 3-Dehydroshikimate <=> 3,4-Dihydroxybenzoate. 3-Dehydroshikimate <=> 3,4-Dihydroxybenzoate + H2O (R01627, EC 4.2.1.118). Catalysed by 3-dehydroshikimate dehydratase: QF118_04190.
- Malonyl-[acyl-carrier protein] + Hexadecanoyl-[acp] <=> 3-Oxostearoyl-[acp]. Hexadecanoyl-[acp] + Malonyl-[acyl-carrier protein] <=> 3-Oxostearoyl-[acp] + Acyl-carrier protein + CO2 (R07762, EC 2.3.1.179, 2.3.1.41). Catalysed by 3-oxoacyl-[acyl-carrier-protein] synthase I: fabB; 3-oxoacyl-[acyl-carrier-protein] synthase II: fabF.
- 3-Oxostearoyl-[acp] <=> (3R)-3-Hydroxyoctadecanoyl-[acyl-carrier protein]. 3-Oxostearoyl-[acp] + NADPH + H+ <=> (3R)-3-Hydroxyoctadecanoyl-[acyl-carrier protein] + NADP+ (R07763, EC 1.1.1.100). Catalysed by 3-oxoacyl-[acyl-carrier protein] reductase: QF118_02140, fabG, QF118_14090, QF118_18990.
- (3R)-3-Hydroxyoctadecanoyl-[acyl-carrier protein] <=> (2E)-Octadecenoyl-[acp]. (3R)-3-Hydroxyoctadecanoyl-[acyl-carrier protein] <=> (2E)-Octadecenoyl-[acp] + H2O (R07764, EC 2.3.1.-, 4.2.1.-). Catalysed by 3-hydroxyacyl-[acyl-carrier-protein] dehydratase: fabZ.
- (2E)-Octadecenoyl-[acp] <=> Octadecanoyl-[acyl-carrier protein]. (2E)-Octadecenoyl-[acp] + NADH + H+ <=> Octadecanoyl-[acyl-carrier protein] + NAD+ (R07765, EC 1.3.1.9). Catalysed by enoyl-[acyl-carrier protein] reductase I: QF118_07965, fabI.
- Retinol <=> Retinal. Retinol + NAD+ <=> Retinal + NADH + H+ (R02124, EC 1.1.1.1). Catalysed by S-(hydroxymethyl)glutathione dehydrogenase / alcohol dehydrogenase: QF118_01195.
- CoA <=> Acyl-carrier protein. CoA + Apo-[acyl-carrier protein] <=> Adenosine 3',5'-bisphosphate + Acyl-carrier protein (R01625, EC 2.7.8.7). Catalysed by holo-[acyl-carrier protein] synthase: acpS (QF118_05170); enterobactin synthetase component D / holo-[acyl-carrier protein] synthase: QF118_02845.
- Pantetheine 4'-phosphate <=> Dephospho-CoA. Dephospho-CoA + H2O <=> Pantetheine 4'-phosphate + AMP (R03036, EC 3.6.1.9). Catalysed by nucleoside triphosphate diphosphatase: mazG (QF118_11030).
- Acetoacetyl-CoA <=> Acetoacetate. Succinyl-CoA + Acetoacetate <=> Succinate + Acetoacetyl-CoA (R00410, EC 2.8.3.5). Catalysed by 3-oxoacid CoA-transferase subunit A: QF118_16405; 3-oxoacid CoA-transferase subunit B: QF118_16400.
